HOT1A3_NCBI_EC_numbers_nogap_model_SEED_model (wosnat/HOT1A3-model): Vitamin B6 metabolism
Organism: an organism or community that the file does not name
9 reactions and 6 genes.
The model file names no subsystems; reactions are grouped by the subsystem or pathway that their identifiers have in BiGG, VMH, KEGG or MetaCyc, so a group may be only a fragment of its pathway.

1. pyridoxine 5'-phosphate synthase (rxn04070_c0), EC 2.6.99.2
   1-deoxy-D-xylulose5-phosphate + 3-Amino-2-oxopropyl phosphate → 2 H2O + Phosphate + H+ + Pyridoxine phosphate  (cytosol_0)
   Genes: ACZ81_RS03545

2. Pyridoxine 5-phosphate:oxygen oxidoreductase (deaminating) (rxn00209_c0), EC 1.4.3.5
   O2 + Pyridoxine phosphate → Pyridoxal phosphate + H2O2  (cytosol_0)
   Genes: ACZ81_RS13095

3. D-erythrose 4-phosphate:NAD+ oxidoreductase (rxn01331_c0), EC 1.2.1.72
   H2O + NAD + D-Erythrose4-phosphate → NADH + 2 H+ + 4-Phosphoerythronate  (cytosol_0)
   Genes: ACZ81_RS03940

4. Pyridoxamine-5'-phosphate:oxygen oxidoreductase (deaminating) (rxn00208_c0), EC 1.4.3.5
   H2O + O2 + Pyridoxamine phosphate → NH3 + Pyridoxal phosphate + H2O2  (cytosol_0)
   Genes: ACZ81_RS13095

5. NAD-dependent threonine 4-phosphate dehydrogenase (rxn03951_c0), EC 1.1.1.262
   NAD + 4-(Phosphonooxy)-threonine ⇌ NADH + H+ + 2-Amino-3-oxo-4-phosphonooxybutyrate  (cytosol_0)
   Genes: ACZ81_RS03495

6. Pyridoxamine:oxygen oxidoreductase (deaminating) (rxn01251_c0), EC 1.4.3.5
   H2O + O2 + PM → NH3 + H2O2 + Pyridoxal  (cytosol_0)
   Genes: ACZ81_RS13095

7. O-Phospho-4-hydroxy-L-threonine phospho-lyase (adding water) (rxn03446_c0), EC 4.2.3.1
   H2O + 4-(Phosphonooxy)-threonine → Phosphate + 4-Hydroxy-L-threonine  (cytosol_0)
   Genes: ACZ81_RS15055

8. Pyridoxine:oxygen oxidoreductase (deaminating) (rxn01252_c0), EC 1.1.3.12, 1.4.3.5
   O2 + Pyridoxol → H2O2 + Pyridoxal  (cytosol_0)
   Genes: ACZ81_RS13095

9. O-Phospho-4-hydroxy-L-threonine:2-oxoglutarate aminotransferase (rxn03445_c0), EC 2.6.1.52
   2-Oxoglutarate + 4-(Phosphonooxy)-threonine ⇌ L-Glutamate + 2-Oxo-3-hydroxy-4-phosphobutanoate  (cytosol_0)
   Genes: ACZ81_RS10685